Psychrobacter_sp_S38_bc33_testmultiplegenomes (TheMEMOLab/SalmonMicrobialGenomeAtlas_SMGA): Arginine and proline metabolism
Organism: an organism or community that the file does not name
26 reactions and 34 genes.
The model file names no subsystems; reactions are grouped by the subsystem or pathway that their identifiers have in BiGG, VMH, KEGG or MetaCyc, so a group may be only a fragment of its pathway.

1. urea 1 carboxylate amidohydrolase (R_rxn00002), EC 3.5.1.54
   H2O + 3 H+ + Allophanate => 2 CO2 + 2 Ammonium  (cytosol)
   Genes: Psychrobacter_sp._S38_bc33__testmultiplegenomes.RAST.CDS.2353 and Psychrobacter_sp._S38_bc33__testmultiplegenomes.RAST.CDS.2352

2. L Arginine amidinohydrolase (R_rxn00394), EC 3.5.3.1
   H2O + L-Arginine => Urea + Ornithine  (cytosol)
   Genes: Psychrobacter_sp._S38_bc33__testmultiplegenomes.RAST.CDS.327

3. L ornithine carboxy lyase putrescine forming (R_rxn00470), EC 4.1.1.17
   H+ + Ornithine => CO2 + Putrescine  (cytosol)
   Genes: Psychrobacter_sp._S38_bc33__testmultiplegenomes.RAST.CDS.1131

4. carboxyspermidine NADP plus oxidoreductase (R_rxn15947), EC 1.5.1.-, 1.5.1.43
   H+ + NADPH + Putrescine + L-Aspartate 4-semialdehyde <=> H2O + NADP+ + Carboxyspermidine  (cytosol)
   Genes: Psychrobacter_sp._S38_bc33__testmultiplegenomes.RAST.CDS.2771

5. carboxyspermidine carboxy lyase spermidine forming (R_rxn15949), EC 4.1.1.-, 4.1.1.96
   H+ + Carboxyspermidine => CO2 + Spermidine  (cytosol)
   Genes: Psychrobacter_sp._S38_bc33__testmultiplegenomes.RAST.CDS.2772

6. L ornithine ammonia lyase cyclizing L proline forming (R_rxn00471), EC 4.3.1.12
   Ornithine => Ammonium + L-Proline  (cytosol)
   Genes: Psychrobacter_sp._S38_bc33__testmultiplegenomes.RAST.CDS.23 or Psychrobacter_sp._S38_bc33__testmultiplegenomes.RAST.CDS.328

7. Proline dehydrogenase (R_rxn09188), EC 1.5.99.8
   FAD + L-Proline <=> FADH2 + 1-Pyrroline-5-carboxylate  (cytosol)
   Genes: Psychrobacter_sp._S38_bc33__testmultiplegenomes.RAST.CDS.2217 or Psychrobacter_sp._S38_bc33__testmultiplegenomes.RAST.CDS.2218

8. L Proline NAD plus 5 oxidoreductase (R_rxn00929), EC 1.5.1.2
   2 H+ + NADH + 1-Pyrroline-5-carboxylate => NAD+ + L-Proline  (cytosol)
   Genes: Psychrobacter_sp._S38_bc33__testmultiplegenomes.RAST.CDS.1297

9. L Proline NADP plus 5 oxidoreductase (R_rxn00931), EC 1.5.1.2
   2 H+ + NADPH + 1-Pyrroline-5-carboxylate => NADP+ + L-Proline  (cytosol)
   Genes: Psychrobacter_sp._S38_bc33__testmultiplegenomes.RAST.CDS.1297

10. Carbamoyl phosphate L ornithine carbamoyltransferase (R_rxn01019), EC 2.1.3.3
   Carbamoyl phosphate + Ornithine => H+ + Phosphate + L-Citrulline  (cytosol)
   Genes: Psychrobacter_sp._S38_bc33__testmultiplegenomes.RAST.CDS.2730

11. N2 Acetyl L ornithine L glutamate N acetyltransferase (R_rxn01636), EC 2.3.1.35
   L-Glutamate + N2-Acetyl-L-ornithine <=> N-Acetyl-L-glutamate + Ornithine  (cytosol)
   Genes: Psychrobacter_sp._S38_bc33__testmultiplegenomes.RAST.CDS.2277

12. ATP N acetyl L glutamate 5 phosphotransferase (R_rxn01917), EC 2.7.2.8
   ATP + N-Acetyl-L-glutamate <=> ADP + N-Acetyl-L-glutamyl 5-phosphate  (cytosol)
   Genes: Psychrobacter_sp._S38_bc33__testmultiplegenomes.RAST.CDS.1748

13. N acetyl L glutamate 5 semialdehyde NADP plus 5 oxidoreductase phosphrylating (R_rxn02465), EC 1.2.1.38
   H+ + NADPH + N-Acetyl-L-glutamyl 5-phosphate => Phosphate + NADP+ + N-Acetyl-L-glutamate 5-semialdehyde  (cytosol)
   Genes: Psychrobacter_sp._S38_bc33__testmultiplegenomes.RAST.CDS.1943

14. N2 Acetyl L ornithine 2 oxoglutarate aminotransferase (R_rxn01637), EC 2.6.1.11
   2-Oxoglutarate + N2-Acetyl-L-ornithine <=> L-Glutamate + N-Acetyl-L-glutamate 5-semialdehyde  (cytosol)
   Genes: Psychrobacter_sp._S38_bc33__testmultiplegenomes.RAST.CDS.2650

15. ATP L glutamate 5 phosphotransferase (R_rxn00179), EC 2.7.2.11
   ATP + L-Glutamate => ADP + L-Glutamate 5-phosphate  (cytosol)
   Genes: Psychrobacter_sp._S38_bc33__testmultiplegenomes.RAST.CDS.1941

16. L glutamate 5 semialdehyde NADP plus 5 oxidoreductase phosphorylating (R_rxn02373), EC 1.2.1.41
   H+ + NADPH + L-Glutamate 5-phosphate => Phosphate + NADP+ + L-Glutamate 5-semialdehyde  (cytosol)
   Genes: Psychrobacter_sp._S38_bc33__testmultiplegenomes.RAST.CDS.1465

17. L Glutamate 5 semialdehyde NAD plus oxidoreductase (R_rxn00183), EC 1.2.1.88, 1.5.1.12
   H2O + NAD+ + L-Glutamate 5-semialdehyde => 2 H+ + NADH + L-Glutamate  (cytosol)
   Genes: Psychrobacter_sp._S38_bc33__testmultiplegenomes.RAST.CDS.2218 or Psychrobacter_sp._S38_bc33__testmultiplegenomes.RAST.CDS.2217

18. acetyl CoA L glutamate N acetyltransferase (R_rxn00192), EC 2.3.1.1
   L-Glutamate + Acetyl-CoA => H+ + CoA + N-Acetyl-L-glutamate  (cytosol)
   Genes: (Psychrobacter_sp._S38_bc33__testmultiplegenomes.RAST.CDS.2277 or Psychrobacter_sp._S38_bc33__testmultiplegenomes.RAST.CDS.1023) or (Psychrobacter_sp._S38_bc33__testmultiplegenomes.RAST.CDS.637 or Psychrobacter_sp._S38_bc33__testmultiplegenomes.RAST.CDS.2556 or Psychrobacter_sp._S38_bc33__testmultiplegenomes.RAST.CDS.524)

19. R03314 (R_rxn02374)
   L-Glutamate 5-semialdehyde => H2O + H+ + 1-Pyrroline-5-carboxylate  (cytosol)
   Genes: unknown gene

20. 4 Guanidinobutanoate amidinohydrolase (R_rxn01462), EC 3.5.3.7
   H2O + 4gubut <=> Urea + 4-Aminobutanoate  (cytosol)
   Genes: Psychrobacter_sp._S38_bc33__testmultiplegenomes.RAST.CDS.1

21. Agmatine iminohydrolase (R_rxn01029), EC 3.5.3.12
   H2O + Agmatine => Ammonium + ncptrc  (cytosol)
   Genes: Psychrobacter_sp._S38_bc33__testmultiplegenomes.RAST.CDS.103

22. N Carbamoylputrescine amidohydrolase (R_rxn00853), EC 3.5.1.53
   H2O + 2 H+ + ncptrc => CO2 + Ammonium + Putrescine  (cytosol)
   Genes: Psychrobacter_sp._S38_bc33__testmultiplegenomes.RAST.CDS.102

23. 4 Aminobutyraldehyde NAD plus oxidoreductase (R_rxn01459), EC 1.2.1.3
   H2O + NADP+ + 4-Aminobutanal => 2 H+ + NADPH + 4-Aminobutanoate  (cytosol)
   Genes: Psychrobacter_sp._S38_bc33__testmultiplegenomes.RAST.CDS.430 or Psychrobacter_sp._S38_bc33__testmultiplegenomes.RAST.CDS.2935 or Psychrobacter_sp._S38_bc33__testmultiplegenomes.RAST.CDS.2810 or Psychrobacter_sp._S38_bc33__testmultiplegenomes.RAST.CDS.2139 or Psychrobacter_sp._S38_bc33__testmultiplegenomes.RAST.CDS.2402 or Psychrobacter_sp._S38_bc33__testmultiplegenomes.RAST.CDS.2503

24. 4 aminobutanal NAD plus 1 oxidoreductase (R_rxn01851), EC 1.2.1.-, 1.2.1.19, 1.2.1.3
   H2O + NAD+ + 4-Aminobutanal => 2 H+ + NADH + 4-Aminobutanoate  (cytosol)
   Genes: Psychrobacter_sp._S38_bc33__testmultiplegenomes.RAST.CDS.2139 or Psychrobacter_sp._S38_bc33__testmultiplegenomes.RAST.CDS.2935 or Psychrobacter_sp._S38_bc33__testmultiplegenomes.RAST.CDS.2810 or Psychrobacter_sp._S38_bc33__testmultiplegenomes.RAST.CDS.430 or Psychrobacter_sp._S38_bc33__testmultiplegenomes.RAST.CDS.2503 or Psychrobacter_sp._S38_bc33__testmultiplegenomes.RAST.CDS.2402

25. 4 Guanidinobutanamide amidohydrolase (R_rxn02275), EC 3.5.1.4
   H2O + 4 Guanidinobutanamide => Ammonium + 4gubut  (cytosol)
   Genes: Psychrobacter_sp._S38_bc33__testmultiplegenomes.RAST.CDS.2940 or Psychrobacter_sp._S38_bc33__testmultiplegenomes.RAST.CDS.2415

26. trans 4 Hydroxy L proline 2 epimerase (R_rxn02360), EC 5.1.1.8
   Trans 4 Hydroxy L proline <=> 4hpro_D  (cytosol)
   Genes: Psychrobacter_sp._S38_bc33__testmultiplegenomes.RAST.CDS.2506